Gut microbiome atlas model msp_0150c: Galactose metabolism
Organism: [Clostridium] methylpentosum (metagenomic species pangenome msp_0150c)
20 reactions.
The model file names no subsystems; reactions are grouped by the subsystem or pathway that their identifiers have in BiGG, VMH, KEGG or MetaCyc, so a group may be only a fragment of its pathway.

1. UDPglucose 4-epimerase (rxn00214), EC 5.1.3.2
   UDP-glucose <=> UDP-galactose  (cytosol)

2. UDP-D-galactopyranose furanomutase (rxn00358), EC 5.4.99.9
   UDP-galactose <=> UDP-D-galacto-1,4-furanose  (cytosol)

3. Galactosylglycerol galactohydrolase (rxn00819), EC 3.2.1.22
   H2O + Galactosylglycerol => Glycerol + Galactose  (cytosol)

4. ATP:D-galactose 1-phosphotransferase (rxn00808), EC 2.7.1.6
   ATP + Galactose => ADP + D-Galactose 1-phosphate  (cytosol)

5. 1-alpha-D-Galactosyl-myo-inositol galactohydrolase (rxn00890), EC 3.2.1.22
   H2O + Galactinol => Galactose + L-Inositol  (cytosol)

6. Epimelibiose galactohydrolase (rxn00977), EC 3.2.1.22
   H2O + Epimelibiose => Galactose + D-Mannose  (cytosol)

7. Melibiitol galactohydrolase (rxn02093), EC 3.2.1.22
   H2O + Melibiitol => Galactose + Sorbitol  (cytosol)

8. a-galactosidase (stachyose) (rxn02596), EC 3.2.1.22
   H2O + Stachyose => Galactose + Melitose  (cytosol)

9. Raffinose galactohydrolase (rxn00818), EC 3.2.1.22
   H2O + Melitose => Sucrose + Galactose  (cytosol)

10. alpha-D-Glucoside glucohydrolase (rxn00575), EC 3.2.1.20, 3.2.1.26, 3.2.1.48
   H2O + Sucrose => D-Glucose + D-Fructose  (cytosol)

11. Raffinose fructohydrolase (rxn01737), EC 3.2.1.26
   H2O + Melitose => D-Fructose + Melibiose  (cytosol)

12. alpha-D-Glucoside glucohydrolase (rxn00817), EC 3.2.1.20, 3.2.1.22
   H2O + Melibiose => D-Glucose + Galactose  (cytosol)

13. Stachyose fructohydrolase (rxn02597), EC 3.2.1.26
   H2O + Stachyose => D-Fructose + Manninotriose  (cytosol)

14. rxn03838, EC 3.2.1.22
   H2O + Manninotriose => Galactose + Melibiose  (cytosol)

15. Protein-N(pai)-phosphohistidine:sugar N(pai)-phosphotransferase (rxn06934), EC 2.7.1.69
   H+ + Dulcose + Protein N-pros-phosphohistidine => Galactitol 1-phosphate + Protein histidine  (cytosol)

16. Galactitol-1-phosphate:NAD oxidoreductase (rxn03856), EC 1.1.1.251
   NAD + Galactitol 1-phosphate <=> NADH + H+ + D-Tagatose 6-phosphate  (cytosol)

17. ATP:D-tagatose-6-phosphate 1-phosphotransferase (rxn02314), EC 2.7.1.11, 2.7.1.144, 2.7.1.145, 2.7.1.56
   ATP + D-Tagatose 6-phosphate => ADP + D-Tagatose 1,6-biphosphate  (cytosol)

18. ITP:D-Tagatose 6-phosphate 1-phosphotransferase (rxn02317), EC 2.7.1.11
   ITP + D-Tagatose 6-phosphate <=> IDP + D-Tagatose 1,6-biphosphate  (cytosol)

19. CTP:D-Tagatose 6-phosphate 1-phosphotransferase (rxn02315), EC 2.7.1.11
   CTP + D-Tagatose 6-phosphate => CDP + D-Tagatose 1,6-biphosphate  (cytosol)

20. UTP:D-Tagatose 6-phosphate 1-phosphotransferase (rxn02316), EC 2.7.1.11
   UTP + D-Tagatose 6-phosphate => UDP + D-Tagatose 1,6-biphosphate  (cytosol)